# Cardiolipin Biosynthesis CL(16:1(9Z)/18:0/22:0/22:0) (SMP0098820, PW099843)

Organism: Drosophila melanogaster
Category: Metabolic

## Reactions
1. NADH + Dihydroxyacetone phosphate + Hydrogen Ion => NAD + Glycerol 3-phosphate; catalyst: Glycerol-3-phosphate dehydrogenase [NAD(+)], cytoplasmic (Gpdh)
2. Palmitoleyl-CoA + Glycerol 3-phosphate => Coenzyme A + LPA(16:1(9Z)/0:0); catalyst: BcDNA.GH07066 (mino)
3. Stearoyl-CoA + LPA(16:1(9Z)/0:0) => Coenzyme A + PA(16:1(9Z)/18:0); catalyst: 1-acyl-sn-glycerol-3-phosphate acyltransferase (Agpat1)
4. Transport: PA(16:1(9Z)/18:0) [Mitochondrial Outer Membrane] => PA(16:1(9Z)/18:0) [Mitochondrial Inner Membrane]
5. PA(16:1(9Z)/18:0) + Cytidine triphosphate => Pyrophosphate + CDP-DG(16:1(9Z)/18:0); catalyst: Phosphatidate cytidylyltransferase (CdsA-RA); EC 2.7.7.41
6. CDP-DG(16:1(9Z)/18:0) + Glycerol 3-phosphate => PGP(16:1(9Z)/18:0) + Cytidine monophosphate; catalyst: CDP-diacylglycerol--glycerol-3-phosphate 3-phosphatidyltransferase (PL D); EC 2.7.8.5
7. PGP(16:1(9Z)/18:0) + Water => PG(16:1(9Z)/18:0) + Phosphate; catalyst: Phosphatidylglycerophosphatase and protein-tyrosine phosphatase 1 (PTPMT1)
8. PG(16:1(9Z)/18:0) + CDP-DG(22:0/22:0) => Cytidine monophosphate + CL(16:1(9Z)/18:0/22:0/22:0); catalyst: Probable cardiolipin synthase (CMP-forming) (CLS)

## Linked pathways
Glycolysis via Dihydroxyacetone phosphate

## Proteins
Phosphatidate cytidylyltransferase (CdsA-RA, B6IDT4); BcDNA.GH07066 (mino, Q9Y137); 1-acyl-sn-glycerol-3-phosphate acyltransferase (Agpat1, Q9VYJ4); Glycerol-3-phosphate dehydrogenase [NAD(+)], cytoplasmic (Gpdh, Q9VML0); CDP-diacylglycerol--glycerol-3-phosphate 3-phosphatidyltransferase (PL D, Q9VE36); Phosphatidylglycerophosphatase and protein-tyrosine phosphatase 1 (PTPMT1, Q9VCI6); Probable cardiolipin synthase (CMP-forming) (CLS, Q9VBN4)

## Metabolites
CDP-DG(16:1(9Z)/18:0); CDP-DG(22:0/22:0); CL(16:1(9Z)/18:0/22:0/22:0); Coenzyme A; Cytidine monophosphate; Cytidine triphosphate; Dihydroxyacetone phosphate; Glycerol 3-phosphate; Hydrogen Ion; LPA(16:1(9Z)/0:0); NAD; NADH; PA(16:1(9Z)/18:0); PG(16:1(9Z)/18:0); PGP(16:1(9Z)/18:0); Palmitoleyl-CoA; Phosphate; Pyrophosphate; Stearoyl-CoA; Water

## Summary
Cardiolipin (CL) is an important component of the inner mitochondrial membrane where it constitutes about 20% of the total lipid composition. It is essential for the optimal function of numerous enzymes that are involved in mitochondrial energy metabolism (Wikipedia). Cardiolipin biosynthesis occurs mainly in the mitochondria, but there also exists an alternative synthesis route for CDP-diacylglycerol that takes place in the endoplasmic reticulum. This second route may supplement this pathway. All membrane-localized enzymes are coloured dark green in the image. First, dihydroxyacetone phosphate (or glycerone phosphate) from glycolysis is used by the cytosolic enzyme glycerol-3-phosphate dehydrogenase [NAD(+)] to synthesize sn-glycerol 3-phosphate. Second, the mitochondrial outer membrane enzyme glycerol-3-phosphate acyltransferase esterifies an acyl-group to the sn-1 position of sn-glycerol 3-phosphate to form 1-acyl-sn-glycerol 3-phosphate (lysophosphatidic acid or LPA). Third, the enzyme 1-acyl-sn-glycerol-3-phosphate acyltransferase converts LPA into phosphatidic acid (PA or 1,2-diacyl-sn-glycerol 3-phosphate) by esterifying an acyl-group to the sn-2 position of the glycerol backbone. PA is then transferred to the inner mitochondrial membrane to continue cardiolipin synthesis. Fourth, magnesium-dependent phosphatidate cytidylyltransferase catalyzes the conversion of PA into CDP-diacylglycerol. Fifth, CDP-diacylglycerol--glycerol-3-phosphate 3-phosphatidyltransferase synthesizes phosphatidylglycerophosphate (PGP). Sixth, phosphatidylglycerophosphatase and protein-tyrosine phosphatase dephosphorylates PGP to form phosphatidylglycerol (PG). Last, cardiolipin synthase catalyzes the synthesis of cardiolipin by transferring a phosphatidyl group from a second CDP-diacylglycerol to PG. It requires a divalent metal cation cofactor.